Pentose phosphate pathway in an organism or community that the file does not name
Subsystem of SRR22360844_bin.10 (ParkinsonLab/Chicken_microbiome), a genome-scale metabolic model of an organism or community that the file does not name. It holds 4 reactions.
The model file names no subsystems; reactions are grouped by the subsystem or pathway that their identifiers have in BiGG, VMH, KEGG or MetaCyc, so a group may be only a fragment of its pathway.

- ribose-5-phosphate <=> D-Ribulose5-phosphate in the cytosol. D-ribose-5-phosphate aldose-ketose-isomerase (EC 5.3.1.6), no gene assigned.
- D-Ribulose5-phosphate <=> D-Xylulose5-phosphate in the cytosol. D-Ribulose-5-phosphate 3-epimerase (EC 5.1.3.1), no gene assigned.
- D-Xylulose5-phosphate + D-Erythrose4-phosphate <=> Glyceraldehyde3-phosphate + 6-O-phosphonato-beta-D-fructofuranose in the cytosol. D-Fructose 6-phosphate:D-glyceraldehyde-3-phosphate glycolaldehyde transferase (EC 2.2.1.1), no gene assigned.
- Glyceraldehyde3-phosphate + Sedoheptulose7-phosphate <=> D-fructose-6-phosphate + D-Erythrose4-phosphate in the cytosol. sedoheptulose-7-phosphate:D-glyceraldehyde-3-phosphate glyceronetransferase (EC 2.2.1.2), no gene assigned.